AGORA2 Streptococcus agalactiae GB00874: Glycolysis/gluconeogenesis
Organism: Streptococcus agalactiae GB00874
34 reactions and 44 genes.

1. 6-phospho-beta-glucosidase, EC 3.2.1.86
   H2O + Salicin 6-phosphate => 2-(Hydroxymethyl)phenol + D-Glucose 6-phosphate  (cytosol)
   Genes: WP_000215675.1 or SAG0343_RS115290
   MetaNetX MNXR68225

2. alpha-D-Glucose 6-phosphate ketol-isomerase, EC 5.3.1.9
   D-Glucose 6-phosphate <=> beta-D-glucose 6-phosphate  (cytosol)
   Genes: QOR44_RS02235 or SAG0343_RS118305
   MetaNetX MNXR69084

3. beta-D-Glucose 6-phosphate ketol-isomerase, EC 5.3.1.9
   beta-D-glucose 6-phosphate <=> D-Fructose 6-phosphate  (cytosol)
   Genes: QOR44_RS02235 or SAG0343_RS118305
   MetaNetX MNXR82946

4. Phosphofructokinase, EC 2.7.1.11
   ATP + D-Fructose 6-phosphate => ADP + D-Fructose 1,6-bisphosphate + H+  (cytosol)
   Genes: 1154934.3.1525_22.peg
   MetaNetX MNXR102507

5. Fructose-Bisphosphate Aldolase, EC 4.1.2.13
   D-Fructose 1,6-bisphosphate <=> Dihydroxyacetone phosphate + Glyceraldehyde 3-phosphate  (cytosol)
   Genes: 1154934.3.2017_5.peg
   Rhea 14732; KEGG R01068; MetaNetX MNXR99459

6. Triose-Phosphate Isomerase, EC 5.3.1.1
   Dihydroxyacetone phosphate <=> Glyceraldehyde 3-phosphate  (cytosol)
   Genes: 1154934.3.1372_45.peg
   KEGG R01015; MetaNetX MNXR104918

7. glyceraldehyde-3-phosphate dehydrogenase (NADP+) irreversible
   Glyceraldehyde 3-phosphate + H2O + NADP+ => 3-Phospho-D-glycerate + 2 H+ + NADPH  (cytosol)
   Genes: SAG0343_RS115135

8. Phosphoglycerate Kinase, EC 2.7.2.3
   3-Phospho-D-glycerate + ATP <=> 3-Phospho-D-glyceroyl phosphate + ADP  (cytosol)
   Genes: 1154934.3.1604_30.peg
   Rhea 14804; KEGG R01512; MetaNetX MNXR102538

9. Glyceraldehyde-3-Phosphate Dehydrogenase, EC 1.2.1.12, 1.2.1.59
   Glyceraldehyde 3-phosphate + NAD+ + phosphate <=> 3-Phospho-D-glyceroyl phosphate + H+ + NADH  (cytosol)
   Rhea 10303; KEGG R01061; MetaNetX MNXR100040

10. D-Glyceraldehyde-3-phosphate:NADP+ oxidoreductase(phosphorylating), EC 1.2.1.13, 1.2.1.59
   Glyceraldehyde 3-phosphate + NADP+ + phosphate <=> 3-Phospho-D-glyceroyl phosphate + H+ + NADPH  (cytosol)
   Genes: 1154934.3.1431_12.peg
   MetaNetX MNXR50925

11. Phosphoglycerate Mutase, EC 5.4.2.1, 5.4.2.11, 5.4.2.12
   D-Glycerate 2-phosphate <=> 3-Phospho-D-glycerate  (cytosol)
   Genes: 1154934.3.1373_33.peg
   Rhea 15904; KEGG R01518; MetaNetX MNXR102547

12. Fructose-Bisphosphatase, EC 3.1.3.11
   D-Fructose 1,6-bisphosphate + H2O => D-Fructose 6-phosphate + phosphate  (cytosol)
   Genes: 1154934.3.1868_9.peg
   MetaNetX MNXR99465

13. Glucose-6-Phosphate Isomerase, EC 5.3.1.9
   D-Glucose 6-phosphate <=> D-Fructose 6-phosphate  (cytosol)
   Genes: 1154934.3.784_27.peg
   MetaNetX MNXR102535

14. Phosphoglucomutase, EC 5.4.2.2, 5.4.2.5, 5.4.2.8
   D-Glucose 1-phosphate <=> D-Glucose 6-phosphate  (cytosol)
   Genes: SAG0343_RS117515 or WP_000222543.1 or QOR44_RS02715
   KEGG R08639; MetaNetX MNXR102548

15. Salicin 6 phosphate glucohydrolase, EC 3.2.1.86
   H2O + Salicin 6-phosphate => 2-(Hydroxymethyl)phenol + beta-D-glucose 6-phosphate  (cytosol)
   Genes: (SAG0343_RS115290 or WP_000215675.1) or (WP_000215675.1 or SAG0343_RS115290)
   MetaNetX MNXR54928

16. Arbutin 6-phosphate glucohydrolase, EC 3.2.1.86
   Arbutin 6-phosphate + H2O => D-Glucose 6-phosphate + Hydroquinone  (cytosol)
   Genes: SAG0343_RS115290 or WP_000215675.1
   MetaNetX MNXR80352

17. Arbutin 6-phosphate glucohydrolase, EC 3.2.1.86
   Arbutin 6-phosphate + H2O => beta-D-glucose 6-phosphate + Hydroquinone  (cytosol)
   Genes: (SAG0343_RS115290 or WP_000215675.1) or (WP_000215675.1 or SAG0343_RS115290)
   MetaNetX MNXR79708

18. alcohol dehydrogenase (ethanol), EC 1.1.1.1, 1.1.1.71
   Ethanol + NAD+ <=> Acetaldehyde + H+ + NADH  (cytosol)
   Genes: (SAG0343_RS116635 or QOR44_RS07990 or SAG0343_RS116630) or (SAG0343_RS116630 or QOR44_RS07990 or SAG0343_RS116635)
   Rhea 25293; KEGG R00754; MetaNetX MNXR95725

19. Aldehyde Dehydrogenase (Acetaldehyde, NAD), EC 1.2.1.3, 1.2.1.5
   Acetaldehyde + H2O + NAD+ => Acetate + 2 H+ + NADH  (cytosol)
   Genes: WP_000323650.1
   Rhea 25297; KEGG R00710; MetaNetX MNXR95749

20. Acetyl Coenzyme A Synthetase, EC 6.2.1.1
   Acetate + ATP + CoA => Acetyl-CoA + AMP + Diphosphate  (cytosol)
   Rhea 23179; KEGG R00235; MetaNetX MNXR95413

21. pyruvate dehydrogenase (dihydrolipoamide) reversible, EC 2.3.1.12
   S-Acetyldihydrolipoamide + CoA <=> Acetyl-CoA + dihydrolipoamide  (cytosol)
   Genes: SAG0343_RS114860
   MetaNetX MNXR55828

22. pyruvate dehydrogenase (dihydrolipoamide dehydrogenase), EC 1.8.1.4
   dihydrolipoamide + NAD+ => H+ + lipoamide + NADH  (cytosol)
   Genes: SAG0343_RS114855 or SAG0343_RS112440
   MetaNetX MNXR55548

23. aldehyde dehydrogenase D glyceraldehyde NAD
   D-Glyceraldehyde + H2O + NAD+ => D-glycerate + 2 H+ + NADH  (cytosol)
   Genes: WP_000323650.1

24. 6-phospho-beta-glucosidase, EC 3.2.1.86
   6-Phospho-beta-D-glucosyl-(1,4)-D-glucose + H2O => D-Glucose 6-phosphate + D-glucose  (cytosol)
   Genes: (WP_000215675.1 or SAG0343_RS115290) or (SAG0343_RS115290 or WP_000215675.1)
   MetaNetX MNXR93692

25. aldose 1-epimerase (glucose), reversible, EC 5.1.3.3
   beta D-glucose <=> D-glucose  (cytosol)
   Genes: SAG0343_RS112760 or QOR44_RS02455
   MetaNetX MNXR93728

26. Hexokinase (D-Glucose:ATP), EC 2.7.1.1, 2.7.1.2
   ATP + D-glucose => ADP + D-Glucose 6-phosphate + H+  (cytosol)
   Genes: QOR44_RS02610 or SAG0343_RS112905
   Rhea 17828; KEGG R00299; MetaNetX MNXR100612

27. Enolase, EC 4.2.1.11
   D-Glycerate 2-phosphate <=> H2O + Phosphoenolpyruvate  (cytosol)
   Genes: 1154934.3.1060_3.peg
   Rhea 10167; KEGG R00658; MetaNetX MNXR97932

28. Pyruvate Kinase, EC 2.7.1.40
   ADP + H+ + Phosphoenolpyruvate => ATP + Pyruvate  (cytosol)
   Genes: 1154934.3.1526_36.peg
   Rhea 18160; KEGG R00200; MetaNetX MNXR103371

29. L-Lactate Dehydrogenase, EC 1.1.1.27
   L-lactate + NAD+ <=> H+ + NADH + Pyruvate  (cytosol)
   Genes: (SAG0343_RS114630 or QOR44_RS04470 or WP_000197060.1 or SAG0343_RS112370) or (SAG0343_RS114630 or QOR44_RS04470 or WP_000197060.1 or SAG0343_RS112370)
   Rhea 23447; KEGG R00703; MetaNetX MNXR101040

30. Pyruvate,phosphate dikinase., EC 2.7.9.1
   ATP + phosphate + Pyruvate => AMP + H+ + Phosphoenolpyruvate + Diphosphate  (cytosol)
   Genes: SAG0343_RS120120 or WP_000448264.1
   MetaNetX MNXR4389

31. fructose-1-phosphate kinase, EC 2.7.1.56
   ATP + D-Fructose 1-phosphate => ADP + D-Fructose 1,6-bisphosphate + H+  (cytosol)
   Genes: (SAG0343_RS113760 or WP_000604244.1) and (WP_000640758.1 or SAG0343_RS121590)
   MetaNetX MNXR2301

32. glucose-1-phosphate adenylyltransferase, EC 2.7.7.27
   ATP + D-Glucose 1-phosphate + H+ => ADP alpha-D-glucoside(2-) + Diphosphate  (cytosol)
   Genes: (SAG0343_RS114990 or WP_000787290.1) and SAG0343_RS114985
   MetaNetX MNXR33815

33. ATPD-glucose 6-phosphotransferase, EC 2.7.1.1
   ATP + beta D-glucose => ADP + beta-D-glucose 6-phosphate + H+  (cytosol)
   Genes: SAG0343_RS112905 or QOR44_RS02610
   MetaNetX MNXR5673

34. Phosphofructokinase, EC 2.7.1.11
   ATP + D-Tagatose 6-phosphate => ADP + H+ + D-Tagatose 1,6-biphosphate  (cytosol)
   Genes: ((SAG0343_RS121590 or WP_000640758.1) and (SAG0343_RS113760 or WP_000604244.1)) or SAG0343_RS114715 or SAG0343_RS113515
   MetaNetX MNXR4173